Pseudomonas putida KT2440 (brsynth/rptools): seed:Ribonucleotide reduction/GTP to dGTP
Organism: Pseudomonas putida KT2440
4 reactions and 2 genes.

reaction | equation | compartment | EC | gene rule | PMID
R26362FF0 | H(+) + ADP + thioredoxin => thioredoxin disulfide + H2O + dADP | cytoplasm | 1.17.4.1 | Q88NM8_PSEPK and Q88NN0_PSEPK | -
R784301B1 | H(+) + UDP + thioredoxin => thioredoxin disulfide + H2O + dUDP | cytoplasm | 1.17.4.1 | Q88NM8_PSEPK and Q88NN0_PSEPK | -
R7F408F74 | H(+) + CDP + thioredoxin => thioredoxin disulfide + H2O + dCDP | cytoplasm | 1.17.4.1 | Q88NM8_PSEPK and Q88NN0_PSEPK | -
RA88B6AA | H(+) + GDP + thioredoxin => thioredoxin disulfide + H2O + dGDP | cytoplasm | 1.17.4.1 | Q88NM8_PSEPK and Q88NN0_PSEPK | -

Genes: Q88NM8_PSEPK, Q88NN0_PSEPK